Bacterial digestion in Caenorhabditis elegans
Subsystem of mergedModel (LewisLabUCSD/celegans_reconciliation), a genome-scale metabolic model of Caenorhabditis elegans. It holds 31 reactions and 5 genes.

reaction | equation | compartment | EC | gene rule | PMID
EX00020: AMP excretion | AMP → | extracellular space | - | NA | -
EXC0050: Bacterial uptake | → Bacteria in diet | extracellular space | - | NA | -
DGR0007: Bacterial degradation | 6 H2O [cytosol] + 6 ATP [cytosol] + Bacteria in diet [extracellular space] → 6 Phosphate [cytosol] + 6 H+ [cytosol] + 6 ADP [cytosol] + 0.099745 DNA component of bacterial diet [extracellular space] + 0.152754 glycogen (bacteria) [extracellular space] + 0.008331 Lipopolysaccharide (bacteria) [extracellular space] + 0.027377 Peptidoglycan subunit of bacteria [extracellular space] + 0.129212 phospholipid component of E. coli diet [extracellular space] + 5.03713 Protein component of bacterial diet [extracellular space] + 0.636031 RNA component of bacterial diet [extracellular space] + Soluble pool in bacterial diet [extracellular space] | several | - | NA | -
DGR0010: Bacterial DNA uptake during digestion | DNA component of bacterial diet [extracellular space] → DNA component of bacterial diet [cytosol] | several | - | NA | -
DGR0003: Bacterial DNA degradation | DNA component of bacterial diet → 0.246507 dAMP + 0.253493 dGMP + 0.253493 dCMP + 0.246507 dTMP | cytosol | - | ND | -
DGR0027: glycogen assimilation | glycogen (bacteria) [extracellular space] → glycogen (bacteria) [cytosol] | several | - | NA | -
DGR0028: bacterial glycogen degradation | 0.5 Phosphate + glycogen (bacteria) → 0.5 D-Glucose 1-phosphate + 0.5 Limited dextrin 1 | cytosol | - | pygl-1 [WBGene00020696] | -
DGR0013: Bacterial LPS degradation into lipa (inner LPS plus first two outer monomers) and outerlps_BAC (the rest of LPS) | Lipopolysaccharide (bacteria) → KDO(2)-lipid (A) (bacteria) + Outer section of lipopolysaccharide (bacteria) | extracellular space | - | ND | -
DGR0014: Bacterial lipa (inner LPS and first two monomers of outer section) uptake | KDO(2)-lipid (A) (bacteria) [extracellular space] → KDO(2)-lipid (A) (bacteria) [cytosol] | several | - | NA | -
DGR0016: Bacterial lipa (inner LPS and first two monomers of outer section) degradation | 5 H2O + 4 NADH + KDO(2)-lipid (A) (bacteria) → 2 alpha-D-Ribose 5-phosphate + 4 NAD+ + 2 Pyruvate + 5 tetradecanoate (n-C14:0) + Dodecanoate (n-C12:0) + 2 D-Glucosamine | cytosol | - | ND | -
DGR0015: Bacterial outer LPS (except for the first two monomers embedded in lipa) uptake | Outer section of lipopolysaccharide (bacteria) [extracellular space] → Outer section of lipopolysaccharide (bacteria) [cytosol] | several | - | NA | -
DGR0017: Bacterial outer LPS (except for the first two monomers embedded in lipa) degradation | 10 H2O + 4 H+ + 2 NADH + Outer section of lipopolysaccharide (bacteria) → 2 Ethanolamine + 9 alpha-D-Glucose + 2 NAD+ + Pyruvate | cytosol | - | ND | -
DGR0011: Bacterial peptidoglycan uptake during digestion | Peptidoglycan subunit of bacteria [extracellular space] → Peptidoglycan subunit of bacteria [cytosol] | several | - | NA | -
DGR0012: Bacterial peptidoglycan degradation | 8 H2O + H+ + Peptidoglycan subunit of bacteria → CO2 + 2 N-Acetyl-D-glucosamine + L-lysine + L-glutamate + D-lactate + 3 L-Alanine | cytosol | - | ND | -
DGR0005: Bacterial phospholipid composition | phospholipid component of E. coli diet → 0.050017 Cardiolipin (bacteria) + 0.750046 Phosphatidylethanolamine (bacteria) + 0.179791 Phosphatidylglycerol (bacteria) + 0.020146 Phosphatidylserine (bacteria) | extracellular space | - | NA | -
DGR0022: Bacterial cardiolipin uptake | Cardiolipin (bacteria) [extracellular space] → Cardiolipin (bacteria) [cytosol] | several | - | NA | -
DGR0023: Bacterial cardiolipin degradation (major components) | Cardiolipin (bacteria) → Phosphatidate (bacteria) + Phosphatidylglycerol (bacteria) | cytosol | - | NA | -
DGR0024: Bacterial phosphatidate degradation | 3 H2O + Phosphatidate (bacteria) → Glycerol + Phosphate + H+ + 2 R total from bacterial diet | cytosol | - | C07E3.9 [WBGene00007419] or Y69A2AL.2 [WBGene00044468] | -
DGR0004: Bacterial fatty acid composition | R total from bacterial diet → 0.430027 Hexadecanoate (n-C16:0) + 0.056282 tetradecanoate (n-C14:0) + 0.042082 Palmitoleic acid + 0.311026 cis-9,10-methylenehexadecanoic acid + 0.065863 cis-11,12-methyleneoctadecanoic acid + 0.09472 Vaccenic acid | cytosol | - | NA | -
DGR0021: Bacterial phosphatidylglycerol degradation | 3 H2O + Phosphatidylglycerol (bacteria) → Glycerol 3-phosphate + Glycerol + 3 H+ + 2 R total from bacterial diet | cytosol | - | C07E3.9 [WBGene00007419] or Y69A2AL.2 [WBGene00044468] | -
DGR0018: Bacterial phosphatidylethanolamine uptake | Phosphatidylethanolamine (bacteria) [extracellular space] → Phosphatidylethanolamine (bacteria) [cytosol] | several | - | NA | -
DGR0019: Bacterial phosphatidylethanolamine degradation | 2 H2O + Phosphatidylethanolamine (bacteria) → 2 H+ + 2 R total from bacterial diet + sn-Glycero-3-phosphoethanolamine | cytosol | - | C07E3.9 [WBGene00007419] or Y69A2AL.2 [WBGene00044468] | -
DGR0020: Bacterial phosphatidylglycerol uptake | Phosphatidylglycerol (bacteria) [extracellular space] → Phosphatidylglycerol (bacteria) [cytosol] | several | - | NA | -
DGR0025: Bacterial phosphatidylserine uptake | Phosphatidylserine (bacteria) [extracellular space] → Phosphatidylserine (bacteria) [cytosol] | several | - | NA | -
DGR0026: Bacterial phosphatidylserine degradation | 3 H2O + Phosphatidylserine (bacteria) → Glycerol + 3 H+ + 2 R total from bacterial diet + O-Phospho-L-serine | cytosol | - | C07E3.9 [WBGene00007419] or Y69A2AL.2 [WBGene00044468] | -
DGR0008: Bacterial peptide uptake during digestion | Protein component of bacterial diet [extracellular space] → Protein component of bacterial diet [cytosol] | several | - | NA | -
DGR0001: Bacterial peptide degradation | Protein component of bacterial diet → 0.064161 L-lysine + 0.079118 L-valine + 0.05432 L-isoleucine + 0.084235 L-leucine + 0.034639 phenylalanine + 0.114544 Glycine + 0.047432 L-threonine + 0.017123 L-cysteine + 0.049203 L-glutamine + 0.049203 L-glutamate + 0.040346 L-serine + 0.028735 L-methionine + 0.017713 L-histidine + 0.010628 L-tryptophan + 0.04133 L-proline + 0.025782 L-tyrosine + 0.096044 L-Alanine + 0.055304 L-Arginine + 0.04507 L-Asparagine + 0.04507 L-Aspartate | cytosol | - | ND | -
DGR0009: Bacterial RNA uptake during digestion | RNA component of bacterial diet [extracellular space] → RNA component of bacterial diet [cytosol] | several | - | NA | -
DGR0002: Bacterial RNA degradation | RNA component of bacterial diet → 0.317684 GMP + 0.267606 AMP + 0.217527 UMP + 0.197183 CMP | cytosol | - | ND | -
DGR0006: Bacterial soluble pool composition | Soluble pool in bacterial diet → 1e-05 (R)-pantothenate + 0.00016 Thiamin + 0.000443 Riboflavin + 1.8e-05 Protoheme + 1e-05 Folate + 0.0001 Pyridoxamine + 0.0001 Pyridoxine + 0.000102 Pyridoxal + 0.000893 Fe2+ + 1e-05 Adenosylcobalamin + 0.004018 N-acetyl-L-ornithine + 1e-05 O-Acetyl-L-serine + 1e-05 Cob(I)alamin + 0.002774 FAD + 0.001172 FMN + 0.00625 Molybdate + 1e-05 Ubiquinone-8 + 1e-05 Selenocysteine + 0.000903 Thiamine diphosphate + 1e-05 trimethylamine | extracellular space | - | NA | -
DGR0029: dephosphorylation of thiamine pyrophosphate | 2 H2O + Thiamine diphosphate → 2 Phosphate + H+ + Thiamin | extracellular space | - | NA | -

Genes: ND, NA, C07E3.9, Y69A2AL.2, pygl-1